Ascorbate and aldarate metabolism in Streptococcus pneumoniae R6
Subsystem of KBase model GCF_000007045.1, a genome-scale metabolic model of Streptococcus pneumoniae R6. It holds 3 reactions and 1 gene.
The model file names no subsystems; reactions are grouped by the subsystem or pathway that their identifiers have in BiGG, VMH, KEGG or MetaCyc, so a group may be only a fragment of its pathway.

1. L-ascorbate 6-phosphate lactonase (rxn07492_c0), EC 3.1.1.-
   H2O + L-Ascorbate 6-phosphate → 3-keto-L-gulonate-6-phosphate  (cytosol)
   Genes: spr1842
   KEGG R07677

2. 2-dehydro-3-deoxy-L-pentonate glycolaldehyde-lyase (pyruvate-forming) (rxn01307_c0), EC 4.1.2.18, 4.1.2.28
   Pyruvate + Glycolaldehyde → 2-Dehydro-3-deoxy-L-pentonate  (cytosol)
   KEGG R01784

3. 2-Dehydro-3-deoxy-L-arabinonate hydro-lyase (rxn01633_c0), EC 4.2.1.141, 4.2.1.43
   2-Dehydro-3-deoxy-L-pentonate → H2O + 2,5-Dioxopentanoate  (cytosol)
   KEGG R02278